AGORA2 Parabacteroides sp D26, a genome-scale metabolic model of Parabacteroides sp D26: subsystems with one or two reactions
Reactions are grouped by the subsystem they have in other AGORA2 strains.

Aminobenzoate degradation
- 4-nitrophenyl phosphate(2-) + Water → proton + hydrogenphosphate + 4-Hydroxynitrobenzene, p-Nitrophenol in the cytoplasm. 4-Nitrophenyl phosphate phosphohydrolase (EC 3.1.3.1, 3.1.3.2, 3.1.3.41), encoded by HMPREF1000_RS01535 or HMPREF1000_RS10100 or HMPREF1000_RS01525 or HMPREF1000_RS18415.
- Benzamide + Water → benzoate + Ammonium in the cytoplasm. Acylamide aminohydrolase (EC 3.5.1.4), encoded by HMPREF1000_RS05070.

Butanoate metabolism
- (R)-Acetoin + Coenzyme A + Nicotinamide adenine dinucleotide ⇌ Acetaldehyde + Acetyl-CoA + proton + Nicotinamide adenine dinucleotide - reduced in the cytoplasm. acetoin dehydrogenase complex (EC 2.3.1.190), encoded by HMPREF1000_RS15655 and HMPREF1000_RS15655 and HMPREF1000_RS15670 and HMPREF1000_RS15660.

Phosphonate and phosphinate metabolism
- (2-Aminoethyl)phosphonate + Pyruvate → L-alanine + Phosphonoacetaldehyde in the cytoplasm. 2 aminoethylphosphonate pyruvate transaminase (EC 2.6.1.37), encoded by HMPREF1000_RS18570.

Glutathione metabolism
- L-cysteinylglycine + Water → L-cysteine + Glycine in the cytoplasm. Alanyl Aminopeptidase (Cys-Gly) (EC 3.4.11.1, 3.4.11.2, 3.4.11.23, 3.4.13.-, 3.4.13.18), encoded by HMPREF1000_RS19510 or HMPREF1000_RS01440 or HMPREF1000_RS04065 or HMPREF1000_RS07865 or HMPREF1000_RS11975 or HMPREF1000_RS17500 or HMPREF1000_RS17500.
- 2 Reduced glutathione + Nicotinamide adenine dinucleotide phosphate ⇌ Oxidized glutathione + proton + Nicotinamide adenine dinucleotide phosphate - reduced in the cytoplasm. glutathione disulfide reductase (EC 1.8.1.7), no gene assigned.

Beta-alanine metabolism
- L-aspartate + proton → beta-alanine + Carbon dioxide in the cytoplasm. Aspartate 1-Decarboxylase (EC 4.1.1.11, 4.1.1.15), encoded by HMPREF1000_RS13020.

Transport, extracellular
- Benzamide [extracellular] ⇌ Benzamide [periplasm]. Benzamide diffusion extracellular to periplasm, no gene assigned.

Benzoate degradation
- 2-Carboxy-2,5-dihydro-5-oxofuran-2-acetate + proton → 5-Oxo-4,5-dihydrofuran-2-acetate + Carbon dioxide in the cytoplasm. 4-carboxymuconolactone decarboxylase (EC 4.1.1.44), encoded by HMPREF1000_RS15775 or HMPREF1000_RS08145 or HMPREF1000_RS05395.

Nucleotide sugar metabolism
- dTTP + D-Glucose 1-phosphate + proton → dTDP-glucose(2-) + Diphosphate in the cytoplasm. Glucose-1-Phosphate Thymidylyltransferase (EC 2.7.7.24), encoded by HMPREF1000_RS09800 or HMPREF1000_RS15475.
- dTDP-glucose(2-) → dTDP-4-dehydro-6-deoxy-alpha-D-glucose(2-) + Water in the cytoplasm. DTDPglucose 4, 6-Dehydratase (EC 4.2.1.46), encoded by HMPREF1000_RS09815 or HMPREF1000_RS20320.

tRNA Charging
- ATP + L-glutamate + tRNA (Glu) → AMP + L-Glutamyl-tRNA(Glu) + Diphosphate in the cytoplasm. Glutamyl-tRNA synthetase (EC 6.1.1.17), encoded by HMPREF1000_RS07225.

Tetrahydrobiopterin metabolism
- GTP + Water → 7,8-dihydroneopterin 3-triphosphate(4-) + Formate + proton in the cytoplasm. GTP Cyclohydrolase I (EC 3.5.4.16), encoded by HMPREF1000_RS11365.

Miscellaneous
- Carbon dioxide + Water ⇌ proton + Bicarbonate in the cytoplasm. Carboxylic Acid Dissociation (EC 4.2.1.1), encoded by HMPREF1000_RS17425.

Drug metabolism
- ATP [cytoplasm] + Water [cytoplasm] + potassium [periplasm] → ADP [cytoplasm] + proton [periplasm] + potassium [cytoplasm] + hydrogenphosphate [cytoplasm]. H+/K+ Gastric/Non-Gastric P-ATPase And ABC ATPase, periplasmatic (EC 3.6.3.10, 3.6.3.12), no gene assigned.

Squalene and cholesterol synthesis
- Isopentenyl diphosphate ⇌ Dimethylallyl diphosphate in the cytoplasm. Isopentenyl-Diphosphate D-Isomerase (EC 5.3.3.2), encoded by HMPREF1000_RS07510.

Aminophosphonate metabolism
- Water + Phosphonoacetaldehyde → Acetaldehyde + hydrogenphosphate in the cytoplasm. phosphonoacetaldehyde hydrolase (EC 3.11.1.1), encoded by HMPREF1000_RS18565.

Oxidative phosphorylation
- Water + Diphosphate → proton + 2 hydrogenphosphate in the cytoplasm. Inorganic Diphosphatase (EC 3.6.1.1), no gene assigned.
- Water + triphosphate(5-) → proton + hydrogenphosphate + Diphosphate in the cytoplasm. Inorganic Triphosphatase (EC 3.6.1.25), no gene assigned.

Others
- Nicotinamide adenine dinucleotide phosphate + Protein dithiol ⇌ proton + Nicotinamide adenine dinucleotide phosphate - reduced + Protein disulfide in the cytoplasm. NADPH protein-disulfide oxidoreductase, encoded by HMPREF1000_RS14770.
- Water + Peptide-L-methionine + Oxidized thioredoxin ⇌ Peptide-L-methionine (R)-S-oxide + Reduced thioredoxin in the cytoplasm. Peptide-methionine thioredoxin-disulfide S-oxidoreductase, encoded by HMPREF1000_RS08120.

Lipoate metabolism
- ATP + Lipoate ⇌ lipoyl-AMP(1-) + Diphosphate in the cytoplasm. RE1944 (EC 2.3.1.65), encoded by HMPREF1000_RS15665.

ROS detoxification
- 2 proton + 2 superoxide → Hydrogen peroxide + O2 in the cytoplasm. Superoxide Dismutase (EC 1.15.1.1), encoded by HMPREF1000_RS05170.
- Hydrogen peroxide + Reduced thioredoxin → 2 Water + Oxidized thioredoxin in the cytoplasm. hydrogen peroxide reductase (thioredoxin) (EC 1.11.1.7), encoded by HMPREF1000_RS20495 or HMPREF1000_RS03110 or HMPREF1000_RS10425 or HMPREF1000_RS08510 or HMPREF1000_RS08805 or HMPREF1000_RS09890 or HMPREF1000_RS15620.